Aquificota (hariszaf/metabolic_toy_model): genome-scale metabolic model of an organism or community that the file does not name
File Aquificota.sbml in the GitHub repository hariszaf/metabolic_toy_model.
kbase_compartment_data_c0: {'pH': 7, 'potential': 0, 'compartmentIndex': '0'}
kbase_compartment_data_e0: {'pH': 7, 'potential': 0, 'compartmentIndex': '0'}

The model has 704 reactions, 774 metabolites and 527 genes. Metabolites by compartment: cytosol 747, extracellular 27.
The model file names no subsystems; reactions are grouped by the subsystem or pathway that their identifiers have in BiGG, VMH, KEGG or MetaCyc, so a group may be only a fragment of its pathway.

Subsystems (reactions, genes):
- Reactions with no subsystem: 146, 157
- Purine metabolism: 48, 31
- Transport: 38, 60
- Pyrimidine metabolism: 34, 24
- Fatty acid biosynthesis: 31, 11
- Exchange and demand reactions: 31, 0
- Phenylalanine, tyrosine and tryptophan biosynthesis: 19, 16
- Lipopolysaccharide biosynthesis: 16, 16
- Cysteine and methionine metabolism: 16, 14
- Porphyrin and chlorophyll metabolism: 15, 12
- Arginine and proline metabolism: 14, 13
- Glycine, serine and threonine metabolism: 14, 16
- Nicotinate and nicotinamide metabolism: 13, 11
- Folate biosynthesis: 12, 7
- Pantothenate and CoA biosynthesis: 12, 8
- Valine, leucine and isoleucine biosynthesis: 11, 10
- Alanine, aspartate and glutamate metabolism: 10, 13
- Lysine biosynthesis: 10, 7
- Glycolysis / Gluconeogenesis: 10, 20
- Citrate cycle (TCA cycle): 9, 11
- Histidine metabolism: 9, 9
- Riboflavin metabolism: 9, 5
- Thiamine metabolism: 9, 7
- biotin biosynthesis I: 9, 7
- One carbon pool by folate: 8, 6
- Biotin metabolism: 8, 6
- Peptidoglycan biosynthesis: 7, 6
- Terpenoid backbone biosynthesis: 7, 6
- Pentose phosphate pathway: 7, 7
- molybdenum cofactor biosynthesis: 7, 6
- Fructose and mannose metabolism: 5, 4
- Ubiquinone and other terpenoid-quinone biosynthesis: 5, 6
- Amino sugar and nucleotide sugar metabolism: 5, 5
- Methane metabolism: 4, 3
- Starch and sucrose metabolism: 4, 2
- Nitrogen metabolism: 4, 4
- Glyoxylate and dicarboxylate metabolism: 4, 6
- Vitamin B6 metabolism: 3, 3
- Phenylalanine metabolism: 3, 4
- Lysine degradation: 3, 2
- Glycerophospholipid metabolism: 3, 2
- Valine, leucine and isoleucine degradation: 3, 1
- Pyruvate metabolism: 3, 3
- Streptomycin biosynthesis: 3, 3
- D-Glutamine and D-glutamate metabolism: 3, 3
- Propanoate metabolism: 3, 11
- Pentose and glucuronate interconversions: 2, 2
- Inositol phosphate metabolism: 2, 1
- Carbon fixation in photosynthetic organisms: 2, 2
- Galactose metabolism: 2, 2
- Lipoic acid metabolism: 2, 3
- Sulfur metabolism: 2, 3
- superpathway of chorismate metabolism: 2, 2
- adenosylcobalamin biosynthesis II (aerobic): 2, 1
- D-Alanine metabolism: 2, 2
- aerobic respiration I (cytochrome c): 2, 4
- Glycerolipid metabolism: 2, 2
- beta-Alanine metabolism: 2, 2
- Tryptophan metabolism: 2, 1
- bis(guanylyl molybdenum cofactor) biosynthesis: 2, 1
- superpathway of (Kdo)2-lipid A biosynthesis: 1, 1
- (aminomethyl)phosphonate degradation: 1, 1
- L-lysine biosynthesis I: 1, 1
- Aminobenzoate degradation: 1, 1
- superoxide radicals degradation: 1, 3
- Carbon fixation pathways in prokaryotes: 1, 2
- Aminoacyl-tRNA biosynthesis: 1, 1
- rubber biosynthesis: 1, 1
- Lipid A-core biosynthesis (E. coli K-12): 1, 1
- Glutathione metabolism: 1, 2
- heterolactic fermentation: 1, 1
- ATP biosynthesis: 1, 9
- superpathway of methylglyoxal degradation: 1, 1
- Selenocompound metabolism: 1, 1
- Styrene degradation: 1, 1
- 9-decynoate biosynthesis: 1, 2
- sedoheptulose bisphosphate bypass: 1, 1
- pentose phosphate pathway (oxidative branch) I: 1, 1
- thiamine diphosphate biosynthesis I (E. coli): 1, 1
- thiazole biosynthesis II (aerobic bacteria): 1, 1
- prenylated FMNH2 biosynthesis: 1, 1
- biotin biosynthesis II: 1, 1
- guanylyl molybdenum cofactor biosynthesis: 1, 1
- pyruvate fermentation to acetate and lactate I: 1, 1
- S-methyl-5'-thioadenosine degradation III: 1, 1
- methylerythritol phosphate pathway I: 1, 1
- superpathway of menaquinol-8 biosynthesis II: 1, 1
- glycogen degradation I: 1, 1
- L-lysine degradation VII: 1, 0

Biomass reaction GramNegativeBiomass: 0.00280458 CoA + 0.00280458 ACP + 0.00280458 NAD + 0.00280458 NADP + 0.00280458 K+ + 0.00280458 Mg + 0.00280458 fe3 + 0.00280458 Ca2+ + 0.00280458 Cl- + 0.00280458 Co2+ + 0.00280458 Cu2+ + 0.00280458 FAD + 0.00280458 Fe2+ + 0.00280458 Mn2+ + 0.00280458 Sulfate + 0.00280458 Zn2+ + 0.00280458 Pyridoxal phosphate + 0.00280458 Riboflavin + 0.00280458 S-Adenosyl-L-methionine + 0.00280458 10-Formyltetrahydrofolate + 0.00280458 Tetrahydrofolate + 0.00280458 5-Methyltetrahydrofolate + 0.00280458 GSH + 0.00280458 Heme + 0.00280458 Siroheme + 0.00280458 Spermidine + 0.00280458 Putrescine + 0.00280458 TPP + 0.00280458 Ubiquinone-8 + 0.00280458 2-Demethylmenaquinone 8 + 0.00280458 Menaquinone 8 + 0.00280458 Calomide + 0.00280458 BIOT + 0.00280458 UDP-N-acetylglucosamine + 0.00280458 FMN + 0.0311018 Stearoylcardiolipin (B. subtilis) + 0.0311018 Phosphatidylglycerol dioctadecanoyl + 0.0311018 phosphatidylethanolamine dioctadecanoyl + 0.0250024 core oligosaccharide lipid A + 0.0250024 Bactoprenyl diphosphate + 0.0250024 Peptidoglycan polymer (n subunits) + 0.218776 L-Glutamate + 35.5467 H2O + 0.509142 Glycine + 0.427324 L-Alanine + 0.285031 L-Lysine + 0.200544 L-Aspartate + 0.246345 L-Arginine + 0.218776 L-Glutamine + 0.1792 L-Serine + 0.127619 L-Methionine + 0.0471346 L-Tryptophan + 0.154299 L-Phenylalanine + 0.120504 L-Tyrosine + 0.0760378 L-Cysteine + 0.374853 L-Leucine + 0.0791505 L-Histidine + 0.184092 L-Proline + 0.200544 L-Asparagine + 0.351731 L-Valine + 0.210772 L-Threonine + 0.241453 L-Isoleucine + 0.0160158 dATP + 0.0160158 dGTP + 0.0160158 dCTP + 0.0160158 TTP + 40.1101 ATP + 0.135368 GTP + 0.0840795 CTP + 0.0908058 UTP + Protein biosynthesis + DNA replication + RNA transcription => 0.00280458 apo-ACP + 39.9972 Phosphate + 0.00280458 Dimethylbenzimidazole + 0.00280458 Cobinamide + 0.0250024 Peptidoglycan polymer (n-1 subunits) + 0.48446 PPi + 40 ADP + 40 H+ + Biomass